One subsystem of S79_minglc_871_04-11-2021 (andreas-wagner-uzh/community-assembly-2022), a genome-scale metabolic model of an organism or community that the file does not name: 12 reactions.
The model file names no subsystems; reactions are grouped by the subsystem or pathway that their identifiers have in BiGG, VMH, KEGG or MetaCyc, so a group may be only a fragment of its pathway.

1. dCTP aminohydrolase (dUMP-forming)
   2 H2O + dCTP → PPi + NH3 + dump  (cytosol)

2. 5,10-methylenetetrahydrofolate,FADH2:dUMP C-methyltransferase
   5-10-Methylenetetrahydrofolate + dump + fadh2 → FAD + Tetrahydrofolate + dtmp  (cytosol)

3. UDP diphosphohydrolase
   H2O + udp → Phosphate + ump  (cytosol)

4. dCTP:uridine 5'-phosphotransferase
   uri + dCTP → ump + dcdp  (cytosol)

5. dATP:uridine 5'-phosphotransferase
   dATP + uri → ump + dadp  (cytosol)

6. 5,6-Dihydrouracil amidohydrolase
   H2O + 56dura → 3-Ureidopropanoate  (cytosol)

7. N-Carbamoyl-beta-alanine amidohydrolase
   H2O + 3-Ureidopropanoate → CO2 + NH3 + ala-B  (cytosol)

8. 5,6-Dihydrouracil:NADP+ oxidoreductase
   NADP + 56dura ⇌ NADPH + H+ + ura  (cytosol)

9. ITP:uridine 5'-phosphotransferase
   ITP + uri → IDP + ump  (cytosol)

10. (S)-Dihydroorotate:(acceptor) oxidoreductase
   NAD + dhor-S ⇌ NADH + H+ + orot  (cytosol)

11. dTTP:uridine 5'-phosphotransferase
   uri + TTP → ump + dTDP  (cytosol)

12. Cytosine aminohydrolase
   H2O + csn → NH3 + ura  (cytosol)

Subsystem: Pyrimidine metabolism